Pseudomonas_aeruginosa_T38079_SEED_model (liaochen1988/Source_code_for_Pseudomonas_Metabolomics_Paper): Polycyclic aromatic hydrocarbon degradation
Organism: Pseudomonas aeruginosa
3 reactions and 2 genes.
The model file names no subsystems; reactions are grouped by the subsystem or pathway that their identifiers have in BiGG, VMH, KEGG or MetaCyc, so a group may be only a fragment of its pathway.

reaction | equation | compartment | EC | gene rule | PMID
rxn03921_c0: rxn03921 | H2O + NAD + 1-Hydroxy-2-naphthaldehyde <=> NADH + 2 H+ + 1-Hydroxy-2-naphthoate | cytosol_0 | 1.2.1.- | fig|287.6628.peg.1906 | -
rxn03490_c0: benzene 1 4 dicarboxylate NADH oxygen oxidoreductase 1 2 hydroxylating | NADH + O2 + H+ + Terephthalate <=> NAD + Terephthalate-1,2-cis-dihydrodiol | cytosol_0 | 1.14.12.15 | fig|287.6628.peg.2395 | -
rxn03915_c0: 2 formylbenzoate NAD oxidoreductase | H2O + NAD + o-Formylbenzoic acid <=> NADH + 2 H+ + Phthalate | cytosol_0 | 1.2.1.78 | fig|287.6628.peg.1906 | -